One subsystem of AGORA2 Amazonia massiliensis MS4, a genome-scale metabolic model of Amazonia massiliensis MS4, version 2.01: 13 reactions and 9 genes.

1. 4-amino-4-deoxychorismate synthase, EC 2.6.1.85
   chorismate + L-glutamine => 4-amino-4-deoxychorismate + L-glutamate  (cytosol)
   Genes: Amazonia_massiliensis_MS4.RAST.CDS.592

2. dihydrofolate synthase, EC 6.3.2.12
   ATP + Dihydropteroate + L-glutamate => ADP + 7,8-Dihydrofolate + H+ + phosphate  (cytosol)
   Genes: Amazonia_massiliensis_MS4.RAST.CDS.2293 and Amazonia_massiliensis_MS4.RAST.CDS.2293

3. Folylpolyglutamate Synthetase (10Fthf), EC 6.3.2.17
   10-Formyltetrahydrofolate + ATP + 4 L-glutamate => 10-formyltetrahydrofolate-[Glu](5) + ADP + 3 H2O + H+ + phosphate  (cytosol)
   Genes: Amazonia_massiliensis_MS4.RAST.CDS.2293 and Amazonia_massiliensis_MS4.RAST.CDS.2293

4. TetrahydrofolateL-glutamate gamma-ligase (ADP-forming), EC 6.3.2.17
   ATP + L-glutamate + 5,6,7,8-Tetrahydrofolate => ADP + H+ + phosphate + Tetrahydrofolyl-[Glu](2)  (cytosol)
   Genes: Amazonia_massiliensis_MS4.RAST.CDS.2293 and Amazonia_massiliensis_MS4.RAST.CDS.2293

5. alkaline phosphatase (Dihydroneopterin), EC 3.1.3.1
   7,8-dihydroneopterin 3-triphosphate(4-) + 3 H2O => Dihydroneopterin + 2 H+ + 3 phosphate  (cytosol)
   Genes: Amazonia_massiliensis_MS4.RAST.CDS.2724 or Amazonia_massiliensis_MS4.RAST.CDS.1397

6. dihydropteroate synthase, EC 2.5.1.15
   2-Amino-4-hydroxy-6-hydroxymethyl-7,8-dihydropteridine + 4-Aminobenzoate => Dihydropteroate + H2O  (cytosol)
   Genes: Amazonia_massiliensis_MS4.RAST.CDS.2

7. dihydropteroate synthase, EC 2.5.1.15
   2-Amino-4-hydroxy-6-hydroxymethyl-7,8-dihydropteridine diphosphate + 4-Aminobenzoate => Dihydropteroate + Diphosphate  (cytosol)
   Genes: Amazonia_massiliensis_MS4.RAST.CDS.2

8. tetrahydrofolate NAD oxidoreductase, EC 1.5.1.3
   2 NAD+ + 5,6,7,8-Tetrahydrofolate <=> Folate + H+ + 2 NADH  (cytosol)

9. 5-Formethyltetrahydrofolate Cyclo-Ligase, EC 6.3.3.2
   5-formyltetrahydrofolate(2-) + ATP => ADP + 5,10-Methenyltetrahydrofolate + phosphate  (cytosol)
   Genes: Amazonia_massiliensis_MS4.RAST.CDS.1622

10. Methenyltetrahydrofolate Cyclohydrolase, EC 3.5.4.9
   H2O + 5,10-Methenyltetrahydrofolate <=> 10-Formyltetrahydrofolate + H+  (cytosol)
   Genes: Amazonia_massiliensis_MS4.RAST.CDS.2226 or (Amazonia_massiliensis_MS4.RAST.CDS.1987 and Amazonia_massiliensis_MS4.RAST.CDS.1987)

11. Methylenetetrahydrofolate Dehydrogenase (NADP), EC 1.5.1.5
   5,10-Methylenetetrahydrofolate + NADP+ <=> 5,10-Methenyltetrahydrofolate + NADPH  (cytosol)
   Genes: Amazonia_massiliensis_MS4.RAST.CDS.1987 and Amazonia_massiliensis_MS4.RAST.CDS.1987

12. Formate-Tetrahydrofolate Ligase, EC 6.3.2.17
   ATP + Formate + 5,6,7,8-Tetrahydrofolate => 10-Formyltetrahydrofolate + ADP + phosphate  (cytosol)
   Genes: Amazonia_massiliensis_MS4.RAST.CDS.2226

13. methylenetetrahydrofolate reductase NADPH2, EC 1.5.1.20
   5-Methyltetrahydrofolate + NADP+ <=> 2 H+ + 5,10-Methylenetetrahydrofolate + NADPH  (cytosol)
   Genes: Amazonia_massiliensis_MS4.RAST.CDS.388

Subsystem: Folate metabolism